Pathway: Two-component system - Escherichia coli ATCC 8739
KEGG pathway ecl02020
Organism: Escherichia coli ATCC 8739 (Prokaryotes > Bacteria > Enterobacteria > Escherichia)
Genes are placed on KEGG's reference pathway by orthology. The organism may not use every step.
Class: Environmental Information Processing > Signal transduction

[Interactions and regulation (reference wiring, genes placed by orthology)]
* Orthophosphate is linked to EcolC_3233 [phoR] (relation type not given).
* EcolC_3233 [phoR] activates EcolC_3234 [phoB] by phosphorylation.
* EcolC_3234 [phoB] induces expression of EcolC_3249 [ALP].
* Nitrate/Nitrite is linked to EcolC_2401 [narX] and EcolC_1208 [narQ] (relation type not given).
* EcolC_2401 [narX] activates EcolC_2402 [narL] by phosphorylation.
* EcolC_2402 [narL] represses expression of EcolC_3856 [frdA], EcolC_3857 [frdB], EcolC_3858 [frdC] and EcolC_3859 [frdD].
* EcolC_2402 [narL] induces expression of EcolC_2188 [narG]/EcolC_2399 [narG], EcolC_2189 [narH]/EcolC_2398 [narH], EcolC_2190 [narJ]/EcolC_2397 [narJ], EcolC_2191 [narI]/EcolC_2396 [narI], EcolC_2183 [fdnG], EcolC_2182 [fdnH] and EcolC_2181 [fdnI].
* EcolC_1208 [narQ] activates EcolC_1457 [narP] and EcolC_2402 [narL] by phosphorylation.
* EcolC_1457 [narP] induces expression of EcolC_2183 [fdnG], EcolC_2182 [fdnH] and EcolC_2181 [fdnI].
* Magnesium cation is linked to EcolC_2474 [phoQ] (relation type not given).
* EcolC_2474 [phoQ] activates EcolC_2473 [phoP] by phosphorylation.
* Polymyxin B is linked to EcolC_2474 [phoQ] (relation type not given).
* Potassium cation is linked to EcolC_0309 [envZ] (relation type not given).
* EcolC_0309 [envZ] activates EcolC_0308 [ompR] by phosphorylation.
* EcolC_0308 [ompR] induces expression of EcolC_1435 [ompC] and EcolC_1679 [ompF]/EcolC_2667 [ompF].
* D-Glucose 6-phosphate is linked to EcolC_0032 [uhpC] (relation type not given).
* EcolC_0032 [uhpC] activates EcolC_0031 [uhpB].
* EcolC_0031 [uhpB] activates EcolC_0030 [uhpA] by phosphorylation.
* EcolC_0030 [uhpA] induces expression of EcolC_0033 [uhpT].
* EcolC_2021 [rstB] activates EcolC_2022 [rstA] by phosphorylation.
* EcolC_4106 [cpxA] activates EcolC_4105 [cpxR] by phosphorylation.
* EcolC_4105 [cpxR] induces expression of EcolC_3498 [degP] and EcolC_0600 [mzrA].
* EcolC_0600 [mzrA] activates EcolC_0309 [envZ].
* EcolC_3657 [creC] activates EcolC_3658 [creB] by phosphorylation.
* D-Glucose is linked to the complex of EcolC_1432 [rcsC] + EcolC_3463 [rcsF] (relation type not given).
* The complex of EcolC_1432 [rcsC] + EcolC_3463 [rcsF] activates EcolC_1434 [rcsD] by phosphorylation.
* EcolC_1434 [rcsD] activates the complex of EcolC_1691 [rcsA] + EcolC_1433 [rcsB] by phosphorylation.
* EcolC_1723 [sdiA] activates EcolC_1725 [uvrY].
* EcolC_1016 [csrA] induces expression of EcolC_0926 [barA].
* EcolC_0926 [barA] activates EcolC_1725 [uvrY] by phosphorylation.
* Fe3+ is linked to EcolC_3915 [basS] (relation type not given).
* EcolC_3915 [basS] activates EcolC_3914 [basR] by phosphorylation.
* EcolC_3914 [basR] induces expression of EcolC_1396 [arnB].
* Copper is linked to EcolC_3076 [cusS]/EcolC_3411 [cusS]/EcolC_3427 [cusS] (relation type not given).
* EcolC_3076 [cusS]/EcolC_3411 [cusS]/EcolC_3427 [cusS] activates EcolC_3075 [cusR]/EcolC_3412 [cusR]/EcolC_3426 [cusR] by phosphorylation.
* EcolC_3075 [cusR]/EcolC_3412 [cusR]/EcolC_3426 [cusR] induces expression of EcolC_3074 [cusC]/EcolC_3425 [cusC], EcolC_3073 [cusF]/EcolC_3424 [cusF], EcolC_3072 [cusB]/EcolC_3423 [cusB] and EcolC_3071 [cusA]/EcolC_3422 [cusA].
* EcolC_1563 [baeS] activates EcolC_1562 [baeR] by phosphorylation.
* EcolC_1562 [baeR] induces expression of EcolC_1564 [mdtD] and EcolC_1207 [acrD].
* EcolC_1562 [baeR] represses expression of EcolC_1567 [mdtA], EcolC_1566 [mdtB] and EcolC_1565 [mdtC].
* EcolC_1299 [evgS] activates EcolC_1300 [evgA] by phosphorylation.
* EcolC_1300 [evgA] represses expression of EcolC_1301 [emrK] and EcolC_1302 [emrY].
* EcolC_1300 [evgA] induces expression of EcolC_2157 [safA].
* EcolC_2157 [safA] activates EcolC_2474 [phoQ].
* EcolC_3087 [fimZ] induces expression of EcolC_3860 [ampC].
* Trimethylamine N-oxide is linked to EcolC_2602 [torS] (relation type not given).
* EcolC_2602 [torS] activates EcolC_2600 [torR] by phosphorylation.
* EcolC_2600 [torR] induces expression of EcolC_2599 [torC], EcolC_2598 [torA] and EcolC_2597 [torD].
* L-Noradrenaline/L-Adrenaline activates EcolC_0671 [qseC].
* EcolC_0671 [qseC] activates EcolC_0672 [qseB] by phosphorylation.
* EcolC_0672 [qseB] induces expression of EcolC_1716 [fliC]/EcolC_3358 [fliC], EcolC_1717 [fliA]/EcolC_3352 [fliA], EcolC_1742 [motA]/EcolC_3351 [motA], EcolC_1740 [flhD] and EcolC_1741 [flhC].
* Potassium cation activates EcolC_2961 [kdpD].
* EcolC_2961 [kdpD] activates EcolC_2962 [kdpE] by phosphorylation.
* EcolC_2962 [kdpE] induces expression of EcolC_2958 [kdpA], EcolC_2959 [kdpB], EcolC_2960 [kdpC] and EcolC_2957 [kdpF].
* Ubiquinone/Menaquinone/2-Demethylmenaquinone inhibits EcolC_0490 [arcB].
* EcolC_0490 [arcB] activates EcolC_3655 [arcA] by phosphorylation.
* EcolC_3493 [glnD] activates EcolC_1124 [glnB].
* EcolC_1124 [glnB] activates EcolC_4147 [glnL].
* EcolC_4147 [glnL] activates EcolC_4148 [glnG] by phosphorylation.
* EcolC_4148 [glnG] induces expression of EcolC_4146 [glnA].
* Acetoacetate is linked to EcolC_1431 [atoS] (relation type not given).
* EcolC_1431 [atoS] activates EcolC_1430 [atoC] by phosphorylation.
* EcolC_1430 [atoC] induces expression of EcolC_1429 [atoD], EcolC_1428 [atoA], EcolC_1427 [atoE] and EcolC_0871 [ACAT]/EcolC_1426 [ACAT].
* Zinc cation/Lead is linked to EcolC_4022 [zraS] (relation type not given).
* EcolC_4022 [zraS] activates EcolC_4021 [zraR] by phosphorylation.
* EcolC_4021 [zraR] induces expression of EcolC_4023 [zraP].
* Nitrogen is linked to EcolC_4147 [glnL] (relation type not given).
* L-Noradrenaline/L-Adrenaline is linked to EcolC_0671 [qseC] (relation type not given).
* EcolC_0671 [qseC] indirectly activates EcolC_1121 [glrK].
* EcolC_1121 [glrK] activates the complex of EcolC_1123 [glrR] + EcolC_0498 [rpoN] by phosphorylation.
* The complex of EcolC_1744 [cheA] + EcolC_0628 [aer] group (EcolC_0628 [aer], EcolC_3700 [tsr], EcolC_1746 [tar], EcolC_2238 [trg], EcolC_1747 [tap]) + EcolC_1745 [cheW] activates EcolC_1750 [cheY] and EcolC_1749 [cheB] by phosphorylation.
* EcolC_1749 [cheB] inhibits EcolC_0628 [aer] group by demethylation.
* EcolC_1748 [cheR] activates EcolC_0628 [aer] group by methylation.
* Citrate is linked to EcolC_3025 [dpiB] (relation type not given).
* EcolC_3025 [dpiB] activates EcolC_3024 [dpiA] by phosphorylation.
* EcolC_3024 [dpiA] induces expression of EcolC_3026 [citC], EcolC_3027 [citD], EcolC_3028 [citE], EcolC_3029 [citF], EcolC_3030 [citX], EcolC_3031 [citG] and EcolC_3032 [citT].
* Fumarate is linked to EcolC_3902 [dcuS] (relation type not given).
* EcolC_3902 [dcuS] activates EcolC_3903 [dcuR] by phosphorylation.
* EcolC_3903 [dcuR] induces expression of EcolC_3904 [dcuB].
* Pyruvate activates EcolC_1521 [btsS].
* EcolC_1521 [btsS] activates EcolC_1522 [btsR] by phosphorylation.
* EcolC_1522 [btsR] induces expression of EcolC_3712 [btsT].
* Pyruvate activates EcolC_1289 [pyrS].
* EcolC_1289 [pyrS] activates EcolC_1288 [pyrR] by phosphorylation.
* EcolC_1288 [pyrR] induces expression of EcolC_0169 [oxlT].
* EcolC_2529 [flgM]/EcolC_3373 [flgM] inhibits EcolC_1717 [fliA]/EcolC_3352 [fliA].

[Genes]
* EcolC_3233: PAS/PAC sensor signal transduction histidine kinase [K07636; EC 2.7.13.3]
* EcolC_3234: two component transcriptional regulator, winged helix family [K07657]
* EcolC_3249: Alkaline phosphatase [K01077; EC 3.1.3.1]
* EcolC_4266: phosphate ABC transporter, periplasmic phosphate-binding protein [K02040]
* EcolC_2474: integral membrane sensor signal transduction histidine kinase [K07637; EC 2.7.13.3]
* EcolC_2473: two component transcriptional regulator, winged helix family [K07660]
* EcolC_0309: integral membrane sensor signal transduction histidine kinase [K07638; EC 2.7.13.3]
* EcolC_0308: two component transcriptional regulator, winged helix family [K07659]
* EcolC_1435: porin Gram-negative type [K09475]
* EcolC_1679: porin Gram-negative type [K09476]
* EcolC_2667: porin Gram-negative type [K09476]
* EcolC_4106: integral membrane sensor signal transduction histidine kinase [K07640; EC 2.7.13.3]
* EcolC_4105: two component transcriptional regulator, winged helix family [K07662]
* EcolC_0600: conserved hypothetical protein [K25864]
* EcolC_2021: integral membrane sensor signal transduction histidine kinase [K07639; EC 2.7.13.3]
* EcolC_2022: two component transcriptional regulator, winged helix family [K07661]
* EcolC_3498: protease Do [K04771; EC 3.4.21.107]
* EcolC_3657: integral membrane sensor signal transduction histidine kinase [K07641; EC 2.7.13.3]
* EcolC_3658: two component transcriptional regulator, winged helix family [K07663]
* EcolC_1563: integral membrane sensor signal transduction histidine kinase [K07642; EC 2.7.13.3]
* EcolC_1562: two component transcriptional regulator, winged helix family [K07664]
* EcolC_1567: efflux transporter, RND family, MFP subunit [K07799]
* EcolC_1566: acriflavin resistance protein [K07788]
* EcolC_1565: acriflavin resistance protein [K07789]
* EcolC_1564: major facilitator superfamily MFS_1 [K18326]
* EcolC_1207: transporter, hydrophobe/amphiphile efflux-1 (HAE1) family [K18324]
* EcolC_3915: integral membrane sensor signal transduction histidine kinase [K07643; EC 2.7.13.3]
* EcolC_3914: two component transcriptional regulator, winged helix family [K07771]
* EcolC_1396: DegT/DnrJ/EryC1/StrS aminotransferase [K07806; EC 2.6.1.87]
* EcolC_3076: heavy metal sensor signal transduction histidine kinase [K07644; EC 2.7.13.3]
* EcolC_3411: heavy metal sensor signal transduction histidine kinase [K07644; EC 2.7.13.3]
* EcolC_3427: heavy metal sensor signal transduction histidine kinase [K07644; EC 2.7.13.3]
* EcolC_3075: two component heavy metal response transcriptional regulator, winged helix family [K07665]
* EcolC_3412: two component heavy metal response transcriptional regulator, winged helix family [K07665]
* EcolC_3426: two component heavy metal response transcriptional regulator, winged helix family [K07665]
* EcolC_3074: RND efflux system, outer membrane lipoprotein, NodT family [K07796]
* EcolC_3425: RND efflux system, outer membrane lipoprotein, NodT family [K07796]
* EcolC_3073: conserved hypothetical protein [K07810]
* EcolC_3424: periplasmic copper-binding protein [K07810]
* EcolC_3072: efflux transporter, RND family, MFP subunit [K07798]
* EcolC_3423: efflux transporter, RND family, MFP subunit [K07798]
* EcolC_3071: heavy metal efflux pump, CzcA family [K07787]
* EcolC_3422: heavy metal efflux pump, CzcA family [K07787]
* EcolC_0671: integral membrane sensor signal transduction histidine kinase [K07645; EC 2.7.13.3]
* EcolC_0672: two component transcriptional regulator, winged helix family [K07666]
* EcolC_1740: flagellar transcriptional activator [K02403]
* EcolC_1741: flagellar transcriptional activator FlhC [K02402]
* EcolC_1716: flagellin domain protein [K02406]
* EcolC_3358: flagellin domain protein [K02406]
* EcolC_1717: RNA polymerase, sigma 28 subunit, FliA/WhiG [K02405]
* EcolC_3352: RNA polymerase, sigma 28 subunit, FliA/WhiG [K02405]
* EcolC_1742: proton conductor component of motor [K02556]
* EcolC_3351: MotA/TolQ/ExbB proton channel [K02556]
* EcolC_2961: osmosensitive K+ channel signal transduction histidine kinase [K07646; EC 2.7.13.3]
* EcolC_2962: two component transcriptional regulator, winged helix family [K07667]
* EcolC_2958: potassium-transporting ATPase, A subunit [K01546]
* EcolC_2959: K+-transporting ATPase, B subunit [K01547; EC 7.2.2.6]
* EcolC_2960: potassium-transporting ATPase, C subunit [K01548]
* EcolC_2957: K+-transporting ATPase, F subunit [K01545]
* EcolC_2602: multi-sensor hybrid histidine kinase [K07647; EC 2.7.13.3]
* EcolC_2600: two component transcriptional regulator, winged helix family [K07772]
* EcolC_2599: trimethylamine-N-oxide reductase c-type cytochrome TorC [K03532]
* EcolC_2598: molybdopterin guanine dinucleotide-containing S/N-oxide reductase [K07811; EC 1.7.2.3]
* EcolC_2597: cytoplasmic chaperone TorD family protein [K03533]
* EcolC_0490: multi-sensor hybrid histidine kinase [K07648; EC 2.7.13.3]
* EcolC_3655: two component transcriptional regulator, winged helix family [K07773]
* EcolC_0001: chromosomal replication initiator protein DnaA [K02313]
* EcolC_2169: peptidase M15D vanX D-ala-D-ala dipeptidase [K08641; EC 3.4.13.22]
* EcolC_3061: TonB-dependent siderophore receptor [K19611]
* EcolC_3025: signal transduction histidine kinase regulating citrate/malate metabolism [K07700; EC 2.7.13.3]
* EcolC_3024: response regulator receiver with unknown domain [K07702]
* EcolC_3026: citrate lyase ligase [K01910; EC 6.2.1.22]
* EcolC_3027: citrate lyase acyl carrier protein [K01646]
* EcolC_3028: citrate lyase, beta subunit [K01644; EC 4.1.3.34]
* EcolC_3029: citrate lyase, alpha subunit [K01643; EC 2.8.3.10]
* EcolC_3030: holo-ACP synthase CitX [K05964; EC 2.7.7.61]
* EcolC_3031: triphosphoribosyl-dephospho-CoA synthase CitG [K05966; EC 2.4.2.52]
* EcolC_3032: anion transporter [K09477]
* EcolC_3902: signal transduction histidine kinase regulating citrate/malate metabolism [K07701; EC 2.7.13.3]
* EcolC_3903: response regulator receiver with unknown domain [K07703]
* EcolC_3904: anaerobic c4-dicarboxylate antiporter, Dcu family [K07792]
* EcolC_2178: Malate dehydrogenase (oxaloacetate-decarboxylating) [K00027; EC 1.1.1.38]
* EcolC_1521: signal transduction histidine kinase, LytS [K27882; EC 2.7.13.3]
* EcolC_1522: two component transcriptional regulator, LytTR family [K27883]
* EcolC_3712: carbon starvation protein CstA [K23676]
* EcolC_1289: signal transduction histidine kinase, LytS [K27884; EC 2.7.13.3]
* EcolC_1288: two component transcriptional regulator, LytTR family [K27885]
* EcolC_0169: Oxalate/Formate Antiporter [K08177]
* EcolC_2401: integral membrane sensor signal transduction histidine kinase [K07673; EC 2.7.13.3]
* EcolC_2402: two component transcriptional regulator, LuxR family [K07684]
* EcolC_1208: integral membrane sensor signal transduction histidine kinase [K07674; EC 2.7.13.3]
* EcolC_1457: two component transcriptional regulator, LuxR family [K07685]
* EcolC_2188: nitrate reductase, alpha subunit [K00370; EC 1.7.5.1, 1.7.99.-]
* EcolC_2399: nitrate reductase, alpha subunit [K00370; EC 1.7.5.1, 1.7.99.-]
* EcolC_2189: nitrate reductase, beta subunit [K00371; EC 1.7.5.1, 1.7.99.-]
* EcolC_2398: nitrate reductase, beta subunit [K00371; EC 1.7.5.1, 1.7.99.-]
* EcolC_2191: respiratory nitrate reductase, gamma subunit [K00374; EC 1.7.5.1, 1.7.99.-]
* EcolC_2396: respiratory nitrate reductase, gamma subunit [K00374; EC 1.7.5.1, 1.7.99.-]
* EcolC_2190: nitrate reductase molybdenum cofactor assembly chaperone [K00373]
* EcolC_2397: nitrate reductase molybdenum cofactor assembly chaperone [K00373]
* EcolC_2183: formate dehydrogenase, alpha subunit [K08348; EC 1.17.5.3]
* EcolC_2182: formate dehydrogenase, beta subunit [K08349]
* EcolC_2181: formate dehydrogenase, gamma subunit [K08350]
* EcolC_3856: fumarate reductase, flavoprotein subunit [K00244; EC 1.3.5.1]
* EcolC_3857: succinate dehydrogenase and fumarate reductase iron-sulfur protein [K00245; EC 1.3.5.1]
* EcolC_3858: fumarate reductase subunit C [K00246]
* EcolC_3859: fumarate reductase D subunit [K00247]
* EcolC_0032: phosphoglycerate transporter [K07783]
* EcolC_0031: integral membrane sensor signal transduction histidine kinase [K07675; EC 2.7.13.3]
* EcolC_0030: two component transcriptional regulator, LuxR family [K07686]
* EcolC_0033: phosphoglycerate transporter [K07784]
* EcolC_3463: regulator in colanic acid synthesis [K06080]
* EcolC_1432: integral membrane sensor hybrid histidine kinase [K07677; EC 2.7.13.3]
* EcolC_1434: Hpt sensor signal transduction histidine kinase [K07676; EC 2.7.13.3]
* EcolC_1691: transcriptional regulator, LuxR family [K07781]
* EcolC_1433: two component transcriptional regulator, LuxR family [K07687]
* EcolC_0926: multi-sensor hybrid histidine kinase [K07678; EC 2.7.13.3]
* EcolC_1725: two component transcriptional regulator, LuxR family [K07689]
* EcolC_1723: transcriptional regulator, LuxR family [K07782]
* EcolC_1016: carbon storage regulator, CsrA [K03563]
* EcolC_1299: Hpt sensor hybrid histidine kinase [K07679; EC 2.7.13.3]
* EcolC_1300: two component transcriptional regulator, LuxR family [K07690]
* EcolC_1301: efflux pump membrane protein [K07797]
* EcolC_1302: drug resistance transporter, EmrB/QacA subfamily [K07786]
* EcolC_2157: conserved hypothetical protein [K23236]
* EcolC_3087: two component transcriptional regulator, LuxR family [K07688]
* EcolC_3860: Beta-lactamase [K01467; EC 3.5.2.6]
* EcolC_0555: pili assembly chaperone [K07346]
* EcolC_2657: pili assembly chaperone [K07346]
* EcolC_0554: fimbrial biogenesis outer membrane usher protein [K07347]
* EcolC_1538: fimbrial biogenesis outer membrane usher protein [K07347]
* EcolC_3520: fimbrial biogenesis outer membrane usher protein [K07347]
* EcolC_3493: UTP-GlnB uridylyltransferase, GlnD [K00990; EC 2.7.7.59]
* EcolC_1124: nitrogen regulatory protein P-II [K04751]
* EcolC_4147: signal transduction histidine kinase, nitrogen specific, NtrB [K07708; EC 2.7.13.3]
* EcolC_4148: nitrogen metabolism transcriptional regulator, NtrC, Fis Family [K07712]
* EcolC_4146: glutamine synthetase, type I [K01915; EC 6.3.1.2]
* EcolC_4022: integral membrane sensor signal transduction histidine kinase [K07709; EC 2.7.13.3]
* EcolC_4021: two component, sigma54 specific, transcriptional regulator, Fis family [K07713]
* EcolC_4023: conserved hypothetical protein [K07803]
* EcolC_1431: signal transduction histidine kinase, nitrogen specific, NtrB [K07710; EC 2.7.13.3]
* EcolC_1430: two component, sigma54 specific, transcriptional regulator, Fis family [K07714]
* EcolC_1429: 3-oxoacid CoA-transferase, A subunit [K01034; EC 2.8.3.8, 2.8.3.9]
* EcolC_1428: 3-oxoacid CoA-transferase, B subunit [K01035; EC 2.8.3.8, 2.8.3.9]
* EcolC_1427: short chain fatty acid transporter [K02106]
* EcolC_0871: acetyl-CoA acetyltransferase [K00626; EC 2.3.1.9]
* EcolC_1426: acetyl-CoA acetyltransferase [K00626; EC 2.3.1.9]
* EcolC_0189: sodium:dicarboxylate symporter [K11103]
* EcolC_0498: RNA polymerase, sigma 54 subunit, RpoN [K03092]
* EcolC_1121: integral membrane sensor signal transduction histidine kinase [K07711; EC 2.7.13.3]
* EcolC_1123: two component, sigma54 specific, transcriptional regulator, Fis family [K07715]
* EcolC_0696: hydrogenase (NiFe) small subunit HydA [K06282; EC 1.12.99.6]
* EcolC_2625: hydrogenase (NiFe) small subunit HydA [K06282; EC 1.12.99.6]
* EcolC_0699: nickel-dependent hydrogenase large subunit [K06281; EC 1.12.99.6]
* EcolC_2622: Ni/Fe-hydrogenase, b-type cytochrome subunit [K03620]
* EcolC_1748: MCP methyltransferase, CheR-type [K00575; EC 2.1.1.80]
* EcolC_3700: methyl-accepting chemotaxis sensory transducer [K05874]
* EcolC_1746: methyl-accepting chemotaxis sensory transducer [K05875]
* EcolC_2238: methyl-accepting chemotaxis sensory transducer [K05876]
* EcolC_1747: methyl-accepting chemotaxis sensory transducer [K05877]
* EcolC_0628: methyl-accepting chemotaxis sensory transducer with Pas/Pac sensor [K03776]
* EcolC_1745: CheW protein [K03408]
* EcolC_1744: CheA signal transduction histidine kinase [K03407; EC 2.7.13.3]
* EcolC_1750: response regulator receiver protein [K03413]
* EcolC_1749: response regulator receiver modulated CheB methylesterase [K03412; EC 3.1.1.61, 3.5.1.44]
* EcolC_0135: TRAP dicarboxylate transporter, DctP subunit [K11688]
* EcolC_3809: TRAP dicarboxylate transporter, DctP subunit [K11688]
* EcolC_3807: Tripartite ATP-independent periplasmic transporter DctQ component [K11689]
* EcolC_0136: TRAP dicarboxylate transporter, DctM subunit [K11690]
* EcolC_3808: TRAP dicarboxylate transporter, DctM subunit [K11690]
* EcolC_2993: ABC transporter related [K10004; EC 7.4.2.1]
* EcolC_2992: polar amino acid ABC transporter, inner membrane subunit [K10002]
* EcolC_2991: polar amino acid ABC transporter, inner membrane subunit [K10003]
* EcolC_2990: extracellular solute-binding protein family 3 [K10001]
* EcolC_0355: transcriptional regulator, Crp/Fnr family [K10914]
* EcolC_2134: Glutaminase [K01425; EC 3.5.1.2]
* EcolC_3131: Glutaminase [K01425; EC 3.5.1.2]
* EcolC_2618: cytochrome bd ubiquinol oxidase subunit I [K00425; EC 7.1.1.7]
* EcolC_2923: cytochrome bd ubiquinol oxidase subunit I [K00425; EC 7.1.1.7]
* EcolC_2617: cytochrome d ubiquinol oxidase, subunit II [K00426; EC 7.1.1.7]
* EcolC_2922: cytochrome d ubiquinol oxidase, subunit II [K00426; EC 7.1.1.7]
* EcolC_2921: cyd operon protein YbgT [K00424; EC 7.1.1.7]
* EcolC_0662: type I secretion outer membrane protein, TolC family [K12340]
* EcolC_1579: polysaccharide export protein [K01991]
* EcolC_2613: polysaccharide export protein [K01991]
* EcolC_1580: protein tyrosine phosphatase [K25307; EC 3.1.3.48]
* EcolC_2614: protein tyrosine phosphatase [K25307; EC 3.1.3.48]
* EcolC_1581: capsular exopolysaccharide family [K16692; EC 2.7.10.3]
* EcolC_2615: capsular exopolysaccharide family [K16692; EC 2.7.10.3]
* EcolC_4217: UDP-N-acetylglucosamine 2-epimerase [K01791; EC 5.1.3.14]
* EcolC_4216: nucleotide sugar dehydrogenase [K02472; EC 1.1.1.336]
* EcolC_2890: Pectinesterase [K01051; EC 3.1.1.11]
* EcolC_0745: RNA polymerase, sigma-24 subunit, ECF subfamily [K23514]
* EcolC_0744: anti-FecI sigma factor, FecR [K07165]
* EcolC_2529: anti-sigma-28 factor, FlgM [K02398]
* EcolC_3373: anti-sigma-28 factor, FlgM [K02398]
